Pentose phosphate pathway in Lacticaseibacillus paracasei ATCC 334
Subsystem of Lactobacillus casei ATCC 334 (Tjmoutinho/Lactobacillus), a genome-scale metabolic model of Lacticaseibacillus paracasei ATCC 334. It holds 18 reactions and 25 genes.
The model file names no subsystems; reactions are grouped by the subsystem or pathway that their identifiers have in BiGG, VMH, KEGG or MetaCyc, so a group may be only a fragment of its pathway.

1. beta-D-Glucose:NAD+ 1-oxoreductase (rxn01108_c), EC 1.1.1.118, 1.1.1.47
   NAD + beta-D-Glucose <=> NADH + H+ + Gluconolactone  (cytosol)
   Genes: 321967_._11_._peg_._2142 or 321967_._11_._peg_._2142

2. beta-D-Glucose:NADP+ 1-oxoreductase (rxn01109_c), EC 1.1.1.119, 1.1.1.47
   NADP + beta-D-Glucose <=> NADPH + H+ + Gluconolactone  (cytosol)
   Genes: 321967_._11_._peg_._2142 or 321967_._11_._peg_._2142

3. ATP:D-ribose 5-phosphotransferase (rxn00772_c), EC 2.7.1.15
   ATP + D-Ribose <=> ADP + H+ + ribose-5-phosphate  (cytosol)
   Genes: 321967_._11_._peg_._335

4. ATP:D-ribose-5-phosphate diphosphotransferase (rxn00770_c), EC 2.7.6.1
   ATP + ribose-5-phosphate <=> AMP + H+ + PRPP  (cytosol)
   Genes: 321967_._11_._peg_._2526 or 321967_._11_._peg_._2824

5. D-Ribose 1,5-phosphomutase (rxn00778_c), EC 5.4.2.2, 5.4.2.7
   Ribose 1-phosphate <=> ribose-5-phosphate  (cytosol)
   Genes: (321967_._11_._peg_._2303 or 321967_._11_._peg_._301) or (321967_._11_._peg_._395 or 321967_._11_._peg_._955)

6. ATP:2-dehydro-3-deoxy-D-gluconate 6-phosphotransferase (rxn01123_c), EC 2.7.1.178, 2.7.1.45
   ATP + 2-keto-3-deoxygluconate <=> ADP + H+ + 2-Keto-3-deoxy-6-phosphogluconate  (cytosol)
   Genes: 321967_._11_._peg_._325 or 321967_._11_._peg_._697

7. 2-dehydro-3-deoxy-D-gluconate-6-phosphate D-glyceraldehyde-3-phosphate-lyase (rxn03884_c), EC 4.1.2.-, 4.1.2.14
   2-Keto-3-deoxy-6-phosphogluconate <=> Pyruvate + Glyceraldehyde3-phosphate  (cytosol)
   Genes: (321967_._11_._peg_._2617 or 321967_._11_._peg_._79) and 321967_._11_._peg_._79

8. sedoheptulose-7-phosphate:D-glyceraldehyde-3-phosphate glyceronetransferase (rxn01333_c), EC 2.2.1.2
   Glyceraldehyde3-phosphate + Sedoheptulose7-phosphate <=> D-fructose-6-phosphate + D-Erythrose4-phosphate  (cytosol)
   Genes: 321967_._11_._peg_._2666 or 321967_._11_._peg_._388

9. 2-deoxy-D-ribose-5-phosphate acetaldehyde-lyase (D-glyceraldehyde-3-phosphate-forming) (rxn00784_c), EC 4.1.2.4
   deoxyribose-5-phosphate <=> Acetaldehyde + Glyceraldehyde3-phosphate  (cytosol)
   Genes: 321967_._11_._peg_._300 or 321967_._11_._peg_._42

10. ATP:(R)-glycerate 2-phosphotransferase (rxn08647_c), EC 2.7.1.-, 2.7.1.165, 2.7.1.31
   ATP + Glycerate <=> ADP + H+ + 2-Phospho-D-glycerate  (cytosol)
   Genes: 321967_._11_._peg_._624

11. 2-Deoxy-D-ribose 1-phosphate 1,5-phosphomutase (rxn01986_c), EC 5.4.2.7
   deoxyribose-1-phosphate <=> deoxyribose-5-phosphate  (cytosol)
   Genes: 321967_._11_._peg_._2303 or 321967_._11_._peg_._301

12. Deoxyribokinase (rxn01987_c), EC 2.7.1.15
   ADP + H+ + deoxyribose-5-phosphate <=> ATP + Thyminose  (cytosol)
   Genes: 321967_._11_._peg_._335

13. ATP:D-Gluconate 6-phosphotransferase (rxn01275_c), EC 2.7.1.12
   ATP + GLCN <=> ADP + H+ + 6-Phospho-D-gluconate  (cytosol)
   Genes: 321967_._11_._peg_._254 or 321967_._11_._peg_._254

14. 6-Phospho-D-gluconate:NADP+ 2-oxidoreductase (decarboxylating) (rxn01115_c), EC 1.1.1.351, 1.1.1.44
   NADP + 6-Phospho-D-gluconate => NADPH + CO2 + D-Ribulose5-phosphate  (cytosol)
   Genes: 321967_._11_._peg_._1662 or 321967_._11_._peg_._253

15. D-Ribulose-5-phosphate 3-epimerase (rxn01116_c), EC 5.1.3.1
   D-Ribulose5-phosphate <=> D-Xylulose5-phosphate  (cytosol)
   Genes: 321967_._11_._peg_._1601 or 321967_._11_._peg_._1977

16. D-Xylulose 5-phosphate D-glyceraldehyde-3-phosphate-lyase (adding phosphate; acetyl-phosphate-forming) (rxn01187_c), EC 4.1.2.22, 4.1.2.9
   Phosphate + D-Xylulose5-phosphate => H2O + Glyceraldehyde3-phosphate + Acetylphosphate  (cytosol)
   Genes: 321967_._11_._peg_._200

17. beta-D-Glucose-6-phosphate:NADP+ 1-oxoreductase (rxn01975_c), EC 1.1.1.49
   NADP + beta-D-Glucose 6-phosphate <=> NADPH + H+ + 6-phospho-D-glucono-1-5-lactone  (cytosol)
   Genes: 321967_._11_._peg_._780

18. 6-Phospho-D-glucono-1,5-lactone lactonohydrolase (rxn01476_c), EC 3.1.1.31
   H2O + 6-phospho-D-glucono-1-5-lactone => H+ + 6-Phospho-D-gluconate  (cytosol)
   Genes: 321967_._11_._peg_._877

Genes: 321967_._11_._peg_._2142, 321967_._11_._peg_._2617, 321967_._11_._peg_._79, 321967_._11_._peg_._335, 321967_._11_._peg_._325, 321967_._11_._peg_._697, 321967_._11_._peg_._1601, 321967_._11_._peg_._1977, 321967_._11_._peg_._624, 321967_._11_._peg_._877, 321967_._11_._peg_._2666, 321967_._11_._peg_._388, 321967_._11_._peg_._2303, 321967_._11_._peg_._301, 321967_._11_._peg_._300, 321967_._11_._peg_._42, 321967_._11_._peg_._2526, 321967_._11_._peg_._2824, 321967_._11_._peg_._1662, 321967_._11_._peg_._253, 321967_._11_._peg_._200, 321967_._11_._peg_._254, 321967_._11_._peg_._780, 321967_._11_._peg_._395, 321967_._11_._peg_._955